1752-0509-4-140-s5 (pvilaca/metabolicmodels): D-alanine metabolism
Organism: Mus musculus
3 reactions and 3 genes.

1. D-Alanine transport to perixosome (DALAxt)
   ala-D(c) [cytosol] -> ala-D(x) [peroxisome]

2. D-Alanine Oxidase (x) (DALAOXx), EC 1.4.3.19, 1.4.3.3
   ala-D(x) + H2O + O2 -> Hydrogen peroxide + Ammonium + Pyruvate  (peroxisome)
   Genes: Dao

3. Pyruvate peroxisomal transport via proton symport (PYRt2p)
   H+ [cytosol] + Pyruvate [cytosol] <-> H+ [peroxisome] + Pyruvate [peroxisome]
   Genes: (Slc16a1) or (Slc16a7)